One carbon pool by folate in an organism or community that the file does not name
Subsystem of iCTH669 (maranasgroup/ctRBA), a genome-scale metabolic model of an organism or community that the file does not name. It holds 5 reactions and 4 genes.
The model file names no subsystems; reactions are grouped by the subsystem or pathway that their identifiers have in BiGG, VMH, KEGG or MetaCyc, so a group may be only a fragment of its pathway.

- 5 Formyltetrahydrofolate c + ATP_c -> ADP_c + 5 10 Methenyltetrahydrofolate c + Phosphate_c in the cytosol. 5-Formyltetrahydrofolate cyclo-ligase (ADP-forming) (EC 6.3.3.2), encoded by GenBank_5__formyltetrahydrofolate_cyclo__ligase_Clo1313_0962.
- GAR_c + H2O_c + 5 10 Methenyltetrahydrofolate c -> N Formyl GAR c + 2 H plus c + Tetrahydrofolate_c in the cytosol. N2-Formyl-N1-(5-phospho-D-ribosyl)glycinamide formyltransferase, chloroplast (EC 2.1.2.2), encoded by GenBank_phosphoribosylglycinamide_formyltransferase_Clo1313_1011.
- Dihydrofolate_c + H plus c + NADH_c -> NAD_c + Tetrahydrofolate_c in the cytosol. Dihydrofolate reductase (NAD+) (EC 1.5.1.3), encoded by GenBank_dihydrofolate_reductase_region_Clo1313_1031.
- H plus c + 5 10 Methylenetetrahydrofolate c + NADPH_c -> 5 Methyltetrahydrofolate c + NADP_c in the cytosol. 5-methyltetrahydrofolate:NADP+ oxidoreductase (EC 1.5.1.20), encoded by GenBank_5,10__methylenetetrahydrofolate_reductase_Clo1313_2132.
- H plus c + 5 10 Methylenetetrahydrofolate c + NADH_c -> 5 Methyltetrahydrofolate c + NAD_c in the cytosol. 5-methyltetrahydrofolate:NAD+ oxidoreductase (EC 1.5.1.20), encoded by GenBank_5,10__methylenetetrahydrofolate_reductase_Clo1313_2132.